Biosynthesis of secondary metabolites - Pectobacterium parmentieri WPP163 (part 3 of 3)
KEGG pathway pwa01110
Organism: Pectobacterium parmentieri WPP163 (Prokaryotes > Bacteria > Enterobacteria > Pectobacterium)
Derived from the reference map by orthology, which does not show that the pathway is active here.

Further reactions:
Phosphatidylcholine <=> (9Z,12Z,15Z)-Octadecatrienoic acid. Phosphatidylcholine + H2O <=> 1-Acyl-sn-glycero-3-phosphocholine + (9Z,12Z,15Z)-Octadecatrienoic acid (R07859, EC 3.1.1.4). Catalysed by phospholipase A1/A2: Pecwa_4155.
Phosphatidylcholine <=> (9Z,12Z,15Z)-Octadecatrienoic acid. Phosphatidylcholine + H2O <=> 2-Acyl-sn-glycero-3-phosphocholine + (9Z,12Z,15Z)-Octadecatrienoic acid (R07860, EC 3.1.1.32). Catalysed by phospholipase A1/A2: Pecwa_4155.
ADP <=> ATP. ATP + NDP <=> ADP + Nucleoside triphosphate (R00331, EC 2.7.4.6). Catalysed by nucleoside-diphosphate kinase: Pecwa_1254.
L-Glutamate 5-semialdehyde <=> L-Glutamyl 5-phosphate. L-Glutamate 5-semialdehyde + Orthophosphate + NADP+ <=> L-Glutamyl 5-phosphate + NADPH + H+ (R03313, EC 1.2.1.41). Catalysed by glutamate-5-semialdehyde dehydrogenase: Pecwa_3430.
N-Acetyl-L-glutamate 5-semialdehyde <=> N-Acetyl-L-glutamate 5-phosphate. N-Acetyl-L-glutamate 5-semialdehyde + Orthophosphate + NADP+ <=> N-Acetyl-L-glutamate 5-phosphate + NADPH + H+ (R03443, EC 1.2.1.38). Catalysed by N-acetyl-gamma-glutamyl-phosphate reductase: Pecwa_4251.
L-Ornithine <=> Putrescine. L-Ornithine <=> Putrescine + CO2 (R00670, EC 4.1.1.17). Catalysed by ornithine decarboxylase: Pecwa_3418.
sn-Glycerol 3-phosphate <=> Glycerone phosphate. sn-Glycerol 3-phosphate + NAD+ <=> Glycerone phosphate + NADH + H+ (R00842, EC 1.1.1.94). Catalysed by glycerol-3-phosphate dehydrogenase (NAD(P)+): Pecwa_4362.
sn-Glycerol 3-phosphate <=> Glycerone phosphate. sn-Glycerol 3-phosphate + NADP+ <=> Glycerone phosphate + NADPH + H+ (R00844, EC 1.1.1.94). Catalysed by glycerol-3-phosphate dehydrogenase (NAD(P)+): Pecwa_4362.
sn-Glycerol 3-phosphate <=> Glycerone phosphate. sn-Glycerol 3-phosphate + FAD <=> Glycerone phosphate + FADH2 (R00848, EC 1.1.5.3). Catalysed by glycerol-3-phosphate dehydrogenase: Pecwa_4129.
sn-Glycerol 3-phosphate <=> 1-Acyl-sn-glycerol 3-phosphate. sn-Glycerol 3-phosphate + Acyl-CoA <=> 1-Acyl-sn-glycerol 3-phosphate + CoA (R00851, EC 2.3.1.15). Catalysed by glycerol-3-phosphate O-acyltransferase: Pecwa_0731.
sn-Glycerol 3-phosphate <=> 1-Acyl-sn-glycerol 3-phosphate. Acyl phosphate + sn-Glycerol 3-phosphate <=> 1-Acyl-sn-glycerol 3-phosphate + Orthophosphate (R12241, EC 2.3.1.275). Catalysed by acyl phosphate:glycerol-3-phosphate acyltransferase: Pecwa_3570.
D-Ribulose 5-phosphate <=> D-Xylulose 5-phosphate (R01529, EC 5.1.3.1). Catalysed by ribulose-phosphate 3-epimerase: Pecwa_4056.
2-Polyprenyl-6-methoxyphenol <=> 2-Polyprenyl-6-methoxy-1,4-benzoquinone. 2-Polyprenyl-6-methoxyphenol + Oxygen <=> 2-Polyprenyl-6-methoxy-1,4-benzoquinone + H2O (R08773, EC 1.14.13.-). Catalysed by 2-octaprenyl-6-methoxyphenol hydroxylase: Pecwa_0540.
2-Polyprenyl-6-methoxy-1,4-benzoquinone <=> 2-Polyprenyl-3-methyl-6-methoxy-1,4-benzoquinone. 2-Polyprenyl-6-methoxy-1,4-benzoquinone + S-Adenosyl-L-methionine <=> 2-Polyprenyl-3-methyl-6-methoxy-1,4-benzoquinone + S-Adenosyl-L-homocysteine (R08774). Catalysed by demethylmenaquinone methyltransferase / 2-methoxy-6-polyprenyl-1,4-benzoquinol methylase: Pecwa_4247.
2-Polyprenyl-3-methyl-6-methoxy-1,4-benzoquinone <=> 2-Polyprenyl-3-methyl-5-hydroxy-6-methoxy-1,4-benzoquinone. 2-Polyprenyl-3-methyl-6-methoxy-1,4-benzoquinone + Reduced acceptor + Oxygen <=> 2-Polyprenyl-3-methyl-5-hydroxy-6-methoxy-1,4-benzoquinone + Acceptor + H2O (R08775, EC 1.14.13.-). Catalysed by 3-demethoxyubiquinol 3-hydroxylase: Pecwa_3133.
D-Fructose 6-phosphate <=> D-Fructose 1,6-bisphosphate. ATP + D-Fructose 6-phosphate <=> ADP + D-Fructose 1,6-bisphosphate (R00756, EC 2.7.1.11). Catalysed by 6-phosphofructokinase 1: Pecwa_0138, Pecwa_2252.
D-Fructose 1,6-bisphosphate <=> Glycerone phosphate + D-Glyceraldehyde 3-phosphate (R01068, EC 4.1.2.13). Catalysed by fructose-bisphosphate aldolase, class II: Pecwa_0331, Pecwa_0332, Pecwa_3897.
D-Glyceraldehyde 3-phosphate <=> Glycerone phosphate (R01015, EC 5.3.1.1). Catalysed by triosephosphate isomerase (TIM): Pecwa_0169.
D-Glyceraldehyde 3-phosphate <=> 3-Phospho-D-glyceroyl phosphate. D-Glyceraldehyde 3-phosphate + Orthophosphate + NAD+ <=> 3-Phospho-D-glyceroyl phosphate + NADH + H+ (R01061, EC 1.2.1.12). Catalysed by glyceraldehyde 3-phosphate dehydrogenase (phosphorylating): Pecwa_2261.
D-Glyceraldehyde 3-phosphate + D-Fructose 6-phosphate <=> D-Erythrose 4-phosphate + D-Xylulose 5-phosphate. D-Fructose 6-phosphate + D-Glyceraldehyde 3-phosphate <=> D-Erythrose 4-phosphate + D-Xylulose 5-phosphate (R01067, EC 2.2.1.1). Catalysed by transketolase: Pecwa_0777, Pecwa_0981, Pecwa_2646, Pecwa_2647, Pecwa_3900.
D-Glyceraldehyde 3-phosphate + Sedoheptulose 7-phosphate <=> D-Xylulose 5-phosphate + D-Ribose 5-phosphate. Sedoheptulose 7-phosphate + D-Glyceraldehyde 3-phosphate <=> D-Ribose 5-phosphate + D-Xylulose 5-phosphate (R01641, EC 2.2.1.1). Catalysed by transketolase: Pecwa_0777, Pecwa_0981, Pecwa_2646, Pecwa_2647, Pecwa_3900.
D-Ribose 5-phosphate <=> 5-Phospho-alpha-D-ribose 1-diphosphate. ATP + D-Ribose 5-phosphate <=> AMP + 5-Phospho-alpha-D-ribose 1-diphosphate (R01049, EC 2.7.6.1). Catalysed by ribose-phosphate pyrophosphokinase: Pecwa_2411.
D-Ribose 5-phosphate <=> D-Ribulose 5-phosphate (R01056, EC 5.3.1.6). Catalysed by ribose 5-phosphate isomerase A: Pecwa_3877; ribose 5-phosphate isomerase B: Pecwa_0983.
D-Glyceraldehyde 3-phosphate + Sedoheptulose 7-phosphate <=> D-Erythrose 4-phosphate + D-Fructose 6-phosphate. Sedoheptulose 7-phosphate + D-Glyceraldehyde 3-phosphate <=> D-Erythrose 4-phosphate + D-Fructose 6-phosphate (R08575, EC 2.2.1.2). Catalysed by transaldolase: Pecwa_0982, Pecwa_3859.
D-Fructose 6-phosphate <=> D-Fructose 1,6-bisphosphate. D-Fructose 1,6-bisphosphate + H2O <=> D-Fructose 6-phosphate + Orthophosphate (R00762, EC 3.1.3.11). Catalysed by fructose-1,6-bisphosphatase II: Pecwa_0173; fructose-1,6-bisphosphatase I: Pecwa_3912.
2-Oxoadipate <=> Glutaryl-CoA. 2-Oxoadipate + CoA + NAD+ <=> Glutaryl-CoA + CO2 + NADH + H+ (R01933, EC 1.2.1.-). Catalysed by dihydrolipoyl dehydrogenase: Pecwa_3752; 2-oxoglutarate dehydrogenase E2 component (dihydrolipoamide succinyltransferase): Pecwa_3099.
Indole <=> L-Tryptophan. L-Serine + Indole <=> L-Tryptophan + H2O (R00674, EC 4.2.1.20). Catalysed by tryptophan synthase alpha chain: Pecwa_2301; tryptophan synthase beta chain: Pecwa_2302.
Urea <=> Urea-1-carboxylate. ATP + Urea + HCO3- <=> ADP + Orthophosphate + Urea-1-carboxylate (R00774, EC 6.3.4.6). Catalysed by urea/guanidine carboxylase: Pecwa_2502, Pecwa_2680.
Urea-1-carboxylate <=> CO2. Urea-1-carboxylate + H2O <=> 2 CO2 + 2 Ammonia (R00005, EC 3.5.1.54). Catalysed by allophanate hydrolase: Pecwa_2503.
L-Arginine <=> Agmatine. L-Arginine <=> Agmatine + CO2 (R00566, EC 4.1.1.19). Catalysed by arginine decarboxylase: Pecwa_3903.
Agmatine <=> N-Carbamoylputrescine. Agmatine + H2O <=> N-Carbamoylputrescine + Ammonia (R01416, EC 3.5.3.12). Catalysed by agmatine deiminase: Pecwa_0168.
Prephenate <=> 3-(4-Hydroxyphenyl)pyruvate. Prephenate + NAD+ <=> 3-(4-Hydroxyphenyl)pyruvate + CO2 + NADH + H+ (R01728, EC 1.3.1.12). Catalysed by chorismate mutase / prephenate dehydrogenase: Pecwa_1132.
Isocitrate <=> Oxalosuccinate. Isocitrate + NADP+ <=> Oxalosuccinate + NADPH + H+ (R01899, EC 1.1.1.42). Catalysed by isocitrate dehydrogenase: Pecwa_2157.
Oxalosuccinate <=> 2-Oxoglutarate. Oxalosuccinate <=> 2-Oxoglutarate + CO2 (R00268, EC 1.1.1.42). Catalysed by isocitrate dehydrogenase: Pecwa_2157.
(S)-Malate <=> Oxaloacetate. (S)-Malate + Quinone <=> Oxaloacetate + Hydroquinone (R00361, EC 1.1.5.4). Catalysed by malate dehydrogenase (quinone): Pecwa_1438.
(S)-Malate <=> Fumarate. (S)-Malate <=> Fumarate + H2O (R01082, EC 4.2.1.2). Catalysed by fumarate hydratase, class I: Pecwa_1023; fumarate hydratase, class II: Pecwa_2341.
D-Glucose 1-phosphate <=> alpha-D-Glucose 6-phosphate (R00959, EC 5.4.2.2). Catalysed by phosphoglucomutase: Pecwa_3119.
alpha-D-Glucose 6-phosphate <=> beta-D-Glucose 6-phosphate (R02739, EC 5.1.3.15, 5.3.1.9). Catalysed by glucose-6-phosphate 1-epimerase: Pecwa_2260; glucose-6-phosphate isomerase: Pecwa_3946.
beta-D-Glucose 6-phosphate <=> D-Glucono-1,5-lactone 6-phosphate. beta-D-Glucose 6-phosphate + NADP+ <=> D-Glucono-1,5-lactone 6-phosphate + NADPH + H+ (R02736, EC 1.1.1.363, 1.1.1.49). Catalysed by glucose-6-phosphate 1-dehydrogenase: Pecwa_2116.
D-Glucono-1,5-lactone 6-phosphate <=> 6-Phospho-D-gluconate. D-Glucono-1,5-lactone 6-phosphate + H2O <=> 6-Phospho-D-gluconate (R02035, EC 3.1.1.31). Catalysed by 6-phosphogluconolactonase: Pecwa_3051, Pecwa_3481.
6-Phospho-D-gluconate <=> D-Ribulose 5-phosphate. 6-Phospho-D-gluconate + NADP+ <=> D-Ribulose 5-phosphate + CO2 + NADPH + H+ (R01528, EC 1.1.1.44). Catalysed by 6-phosphogluconate dehydrogenase: Pecwa_3014.
6-Phospho-D-gluconate <=> D-Ribulose 5-phosphate. 6-Phospho-D-gluconate + NAD+ <=> D-Ribulose 5-phosphate + CO2 + NADH + H+ (R10221, EC 1.1.1.343). Catalysed by 6-phosphogluconate dehydrogenase: Pecwa_3014.
beta-D-Glucose 6-phosphate <=> D-Glucono-1,5-lactone 6-phosphate. beta-D-Glucose 6-phosphate + NAD+ <=> D-Glucono-1,5-lactone 6-phosphate + NADH + H+ (R10907, EC 1.1.1.363). Catalysed by glucose-6-phosphate 1-dehydrogenase: Pecwa_2116.
alpha-D-Glucose 6-phosphate <=> beta-D-Fructose 6-phosphate (R02740, EC 5.3.1.9). Catalysed by glucose-6-phosphate isomerase: Pecwa_3946.
alpha-D-Glucose 6-phosphate <=> D-Fructose 6-phosphate (R13199, EC 5.3.1.9). Catalysed by glucose-6-phosphate isomerase: Pecwa_3946.
D-Glucose 1-phosphate <=> D-Glucose 6-phosphate (R08639, EC 5.4.2.2). Catalysed by phosphoglucomutase: Pecwa_3119.
D-Glucose 6-phosphate <=> D-Glucose. ATP + D-Glucose <=> ADP + D-Glucose 6-phosphate (R00299, EC 2.7.1.2). Catalysed by glucokinase: Pecwa_3057.
D-Glucono-1,5-lactone <=> D-Gluconic acid. D-Glucono-1,5-lactone + H2O <=> D-Gluconic acid (R01519, EC 3.1.1.17). Catalysed by gluconolactonase: Pecwa_3888.
D-Gluconic acid <=> 6-Phospho-D-gluconate. ATP + D-Gluconic acid <=> ADP + 6-Phospho-D-gluconate (R01737, EC 2.7.1.12). Catalysed by gluconokinase: Pecwa_2769.
D-Glucose 6-phosphate <=> D-Fructose 6-phosphate (R00771, EC 5.3.1.9). Catalysed by glucose-6-phosphate isomerase: Pecwa_3946.
1D-myo-Inositol 3-phosphate <=> myo-Inositol. 1D-myo-Inositol 3-phosphate + H2O <=> myo-Inositol + Orthophosphate (R01187, EC 3.1.3.25). Catalysed by myo-inositol-1(or 4)-monophosphatase: Pecwa_1241.
myo-Inositol <=> 2,4,6/3,5-Pentahydroxycyclohexanone. myo-Inositol + NAD+ <=> 2,4,6/3,5-Pentahydroxycyclohexanone + NADH + H+ (R01183, EC 1.1.1.18). Catalysed by myo-inositol 2-dehydrogenase / D-chiro-inositol 1-dehydrogenase: Pecwa_1046, Pecwa_3001.
Starch <=> D-Glucose 1-phosphate. Starch + Orthophosphate <=> Amylose + D-Glucose 1-phosphate (R02111, EC 2.4.1.1). Catalysed by glycogen phosphorylase: Pecwa_4121, Pecwa_4132; 4-alpha-glucanotransferase: Pecwa_4120.
L-Homoserine <=> O-Succinyl-L-homoserine. Succinyl-CoA + L-Homoserine <=> CoA + O-Succinyl-L-homoserine (R01777, EC 2.3.1.46). Catalysed by homoserine O-acetyltransferase/O-succinyltransferase: Pecwa_0430; homoserine O-succinyltransferase/O-acetyltransferase: Pecwa_3959.
O-Succinyl-L-homoserine <=> Succinate + L-Cystathionine. O-Succinyl-L-homoserine + L-Cysteine <=> L-Cystathionine + Succinate (R03260, EC 2.5.1.48). Catalysed by cystathionine gamma-synthase: Pecwa_0189.
Succinate <=> Fumarate. Succinate + NAD+ <=> Fumarate + NADH + H+ (R00402, EC 1.3.1.6). Catalysed by fumarate reductase (NADH): Pecwa_2625.
Succinate <=> Succinyl-CoA. ATP + Succinate + CoA <=> ADP + Orthophosphate + Succinyl-CoA (R00405, EC 6.2.1.5). Catalysed by succinyl-CoA synthetase alpha subunit: Pecwa_3097; succinyl-CoA synthetase beta subunit: Pecwa_3098.
Succinate <=> Fumarate. Quinone + Succinate <=> Hydroquinone + Fumarate (R02164, EC 1.3.5.1). Catalysed by succinate dehydrogenase flavoprotein subunit: Pecwa_3102; succinate dehydrogenase iron-sulfur subunit: Pecwa_3101; succinate dehydrogenase cytochrome b subunit: Pecwa_3104; succinate dehydrogenase membrane anchor subunit: Pecwa_3103; succinate dehydrogenase flavoprotein subunit: Pecwa_3936; succinate dehydrogenase iron-sulfur subunit: Pecwa_3937; succinate dehydrogenase subunit D: subunit.
L-Threonine <=> 2-Oxobutanoate. L-Threonine <=> 2-Oxobutanoate + Ammonia (R00996, EC 4.3.1.19). Catalysed by threonine dehydratase: Pecwa_1844, Pecwa_4217.
Fe-coproporphyrin III <=> Coproporphyrin III. Fe-coproporphyrin III + 2 H+ <=> Coproporphyrin III + Fe2+ (R11329, EC 4.99.1.9). Catalysed by protoporphyrin/coproporphyrin ferrochelatase: Pecwa_3230.
Aminofructose 6-phosphate <=> Iminoerythrose 4-phosphate. Aminofructose 6-phosphate + D-Ribose 5-phosphate <=> Iminoerythrose 4-phosphate + Sedoheptulose 7-phosphate (R06590, EC 2.2.1.1). Catalysed by transketolase: Pecwa_0777, Pecwa_0981, Pecwa_2646, Pecwa_2647, Pecwa_3900.
AMP <=> ADP. ATP + AMP <=> 2 ADP (R00127, EC 2.7.4.3). Catalysed by adenylate kinase: Pecwa_3231.
IMP <=> 1-(5'-Phosphoribosyl)-5-formamido-4-imidazolecarboxamide. IMP + H2O <=> 1-(5'-Phosphoribosyl)-5-formamido-4-imidazolecarboxamide (R01127, EC 3.5.4.10). Catalysed by phosphoribosylaminoimidazolecarboxamide formyltransferase / IMP cyclohydrolase: Pecwa_0229.
Xanthosine 5'-phosphate <=> Xanthine. Xanthosine 5'-phosphate + Diphosphate <=> Xanthine + 5-Phospho-alpha-D-ribose 1-diphosphate (R02142, EC 2.4.2.22, 2.4.2.8). Catalysed by hypoxanthine phosphoribosyltransferase: Pecwa_1154; xanthine phosphoribosyltransferase: Pecwa_3436.
Xanthosine 5'-phosphate <=> Xanthosine. Xanthosine 5'-phosphate + H2O <=> Xanthosine + Orthophosphate (R02719, EC 3.1.3.5). Catalysed by 5'-nucleotidase / UDP-sugar diphosphatase: Pecwa_3228.
Xanthosine <=> Xanthine. Xanthosine + Orthophosphate <=> Xanthine + alpha-D-Ribose 1-phosphate (R02297, EC 2.4.2.1). Catalysed by purine-nucleoside phosphorylase: Pecwa_0824; purine/pyrimidine-nucleoside phosphorylase: Pecwa_3312.
L-Asparagine <=> L-Aspartate. ATP + L-Aspartate + Ammonia <=> AMP + Diphosphate + L-Asparagine (R00483, EC 6.3.1.1). Catalysed by aspartate--ammonia ligase: Pecwa_4535.
L-Asparagine <=> L-Aspartate. L-Asparagine + H2O <=> L-Aspartate + Ammonia (R00485, EC 3.5.1.1). Catalysed by L-asparaginase: Pecwa_2265, Pecwa_3314; L-asparaginase / beta-aspartyl-peptidase: Pecwa_4403.
Sulfate <=> Adenylyl sulfate. ATP + Sulfate <=> Diphosphate + Adenylyl sulfate (R00529, EC 2.7.7.4). Catalysed by sulfate adenylyltransferase subunit 1: Pecwa_3517; sulfate adenylyltransferase subunit 2: Pecwa_3518.
L-Asparagine <=> L-Aspartate. ATP + L-Aspartate + L-Glutamine + H2O <=> AMP + Diphosphate + L-Asparagine + L-Glutamate (R00578, EC 6.3.5.4). Catalysed by asparagine synthase (glutamine-hydrolysing): Pecwa_3131.
N-Acetylornithine <=> L-Ornithine. N-Acetylornithine + H2O <=> Acetate + L-Ornithine (R00669, EC 3.5.1.16). Catalysed by acetylornithine deacetylase: Pecwa_4252.
Ethanol <=> Acetaldehyde. Ethanol + NADP+ <=> Acetaldehyde + NADPH + H+ (R00746, EC 1.1.1.2). Catalysed by alcohol/geraniol dehydrogenase (NADP+): Pecwa_1292.
Ethanol <=> Acetaldehyde. Ethanol + NAD+ <=> Acetaldehyde + NADH + H+ (R00754, EC 1.1.1.1). Catalysed by S-(hydroxymethyl)glutathione dehydrogenase / alcohol dehydrogenase: Pecwa_1938; acetaldehyde dehydrogenase / alcohol dehydrogenase: Pecwa_2284; alcohol dehydrogenase, propanol-preferring: Pecwa_1288.
5-Phosphoribosylamine <=> 5-Phospho-alpha-D-ribose 1-diphosphate. 5-Phosphoribosylamine + Diphosphate + L-Glutamate <=> L-Glutamine + 5-Phospho-alpha-D-ribose 1-diphosphate + H2O (R01072, EC 2.4.2.14). Catalysed by amidophosphoribosyltransferase: Pecwa_1471.
L-Leucine <=> 4-Methyl-2-oxopentanoate. L-Leucine + 2-Oxoglutarate <=> 4-Methyl-2-oxopentanoate + L-Glutamate (R01090, EC 2.6.1.42). Catalysed by branched-chain amino acid aminotransferase: Pecwa_4219.
Phenyllactate <=> Phenylpyruvate. Phenyllactate + NAD+ <=> Phenylpyruvate + NADH + H+ (R01370, EC 1.1.1.237). Catalysed by hydroxycarboxylate dehydrogenase B: Pecwa_1798, Pecwa_2132.
Phenyllactate <=> Phenylpyruvate. Phenyllactate + NADP+ <=> Phenylpyruvate + NADPH + H+ (R01371, EC 1.1.1.237). Catalysed by hydroxycarboxylate dehydrogenase B: Pecwa_1798, Pecwa_2132.
alpha-D-Glucose <=> beta-D-Glucose (R01602, EC 5.1.3.3). Catalysed by aldose 1-epimerase: Pecwa_3070.
beta-D-Glucose <=> beta-D-Glucose 6-phosphate. ATP + beta-D-Glucose <=> ADP + beta-D-Glucose 6-phosphate (R01600, EC 2.7.1.2). Catalysed by glucokinase: Pecwa_3057.
Apo-[acyl-carrier protein] <=> Acyl-carrier protein. CoA + Apo-[acyl-carrier protein] <=> Adenosine 3',5'-bisphosphate + Acyl-carrier protein (R01625, EC 2.7.8.7). Catalysed by holo-[acyl-carrier protein] synthase: Pecwa_1208; enterobactin synthetase component D / holo-[acyl-carrier protein] synthase: Pecwa_0557.
alpha-D-Glucose <=> alpha-D-Glucose 6-phosphate. ATP + alpha-D-Glucose <=> ADP + alpha-D-Glucose 6-phosphate (R01786, EC 2.7.1.2). Catalysed by glucokinase: Pecwa_3057.
(S)-3-Hydroxybutanoyl-CoA <=> Acetoacetyl-CoA. (S)-3-Hydroxybutanoyl-CoA + NAD+ <=> Acetoacetyl-CoA + NADH + H+ (R01975, EC 1.1.1.35). Catalysed by 3-hydroxyacyl-CoA dehydrogenase / enoyl-CoA hydratase / 3-hydroxybutyryl-CoA epimerase: Pecwa_1444; 3-hydroxyacyl-CoA dehydrogenase / enoyl-CoA hydratase / 3-hydroxybutyryl-CoA epimerase / enoyl-CoA isomerase: Pecwa_4234.
N-Acetylornithine <=> N-Acetyl-L-glutamate 5-semialdehyde. N-Acetylornithine + 2-Oxoglutarate <=> N-Acetyl-L-glutamate 5-semialdehyde + L-Glutamate (R02283, EC 2.6.1.11). Catalysed by acetylornithine/N-succinyldiaminopimelate aminotransferase: Pecwa_4033.
Prunasin <=> Mandelonitrile. Prunasin + H2O <=> Mandelonitrile + D-Glucose (R02558, EC 3.2.1.21). Catalysed by beta-glucosidase: Pecwa_2915.
(R,R)-Butane-2,3-diol <=> (R)-Acetoin. (R,R)-Butane-2,3-diol + NAD+ <=> (R)-Acetoin + NADH + H+ (R02946, EC 1.1.1.4). Catalysed by meso-butanediol dehydrogenase / (S,S)-butanediol dehydrogenase / diacetyl reductase: Pecwa_0303.
Prunasin <=> Amygdalin. Prunasin + D-Glucose <=> Amygdalin + H2O (R02985, EC 3.2.1.21). Catalysed by beta-glucosidase: Pecwa_2915.
(S)-3-Hydroxybutanoyl-CoA <=> Crotonoyl-CoA. (S)-3-Hydroxybutanoyl-CoA <=> Crotonoyl-CoA + H2O (R03026, EC 4.2.1.17). Catalysed by 3-hydroxyacyl-CoA dehydrogenase / enoyl-CoA hydratase / 3-hydroxybutyryl-CoA epimerase: Pecwa_1444; 3-hydroxyacyl-CoA dehydrogenase / enoyl-CoA hydratase / 3-hydroxybutyryl-CoA epimerase / enoyl-CoA isomerase: Pecwa_4234.
(R)-3-(4-Hydroxyphenyl)lactate <=> 3-(4-Hydroxyphenyl)pyruvate. (R)-3-(4-Hydroxyphenyl)lactate + NAD+ <=> 3-(4-Hydroxyphenyl)pyruvate + NADH + H+ (R03337, EC 1.1.1.237). Catalysed by hydroxycarboxylate dehydrogenase B: Pecwa_1798, Pecwa_2132.
(R)-3-(4-Hydroxyphenyl)lactate <=> 3-(4-Hydroxyphenyl)pyruvate. (R)-3-(4-Hydroxyphenyl)lactate + NADP+ <=> 3-(4-Hydroxyphenyl)pyruvate + NADPH + H+ (R03339, EC 1.1.1.237). Catalysed by hydroxycarboxylate dehydrogenase B: Pecwa_1798, Pecwa_2132.
(S,S)-Butane-2,3-diol <=> (S)-Acetoin. (S,S)-Butane-2,3-diol + NAD+ <=> (S)-Acetoin + NADH + H+ (R03707, EC 1.1.1.76). Catalysed by meso-butanediol dehydrogenase / (S,S)-butanediol dehydrogenase / diacetyl reductase: Pecwa_0303.
5-Phosphoribosylamine <=> 5'-Phosphoribosylglycinamide. ATP + 5-Phosphoribosylamine + Glycine <=> ADP + Orthophosphate + 5'-Phosphoribosylglycinamide (R04144, EC 6.3.4.13). Catalysed by phosphoribosylamine---glycine ligase: Pecwa_0228.
5'-Phosphoribosylglycinamide <=> 5'-Phosphoribosyl-N-formylglycinamide. 10-Formyltetrahydrofolate + 5'-Phosphoribosylglycinamide <=> Tetrahydrofolate + 5'-Phosphoribosyl-N-formylglycinamide (R04325, EC 2.1.2.2). Catalysed by phosphoribosylglycinamide formyltransferase 1: Pecwa_3188.
5'-Phosphoribosyl-N-formylglycinamide <=> 2-(Formamido)-N1-(5'-phosphoribosyl)acetamidine. ATP + 5'-Phosphoribosyl-N-formylglycinamide + L-Glutamine + H2O <=> ADP + Orthophosphate + 2-(Formamido)-N1-(5'-phosphoribosyl)acetamidine + L-Glutamate (R04463, EC 6.3.5.3). Catalysed by phosphoribosylformylglycinamidine synthase: Pecwa_1223.
2-(Formamido)-N1-(5'-phosphoribosyl)acetamidine <=> Aminoimidazole ribotide. ATP + 2-(Formamido)-N1-(5'-phosphoribosyl)acetamidine <=> ADP + Orthophosphate + Aminoimidazole ribotide (R04208, EC 6.3.3.1). Catalysed by phosphoribosylformylglycinamidine cyclo-ligase: Pecwa_3187.
Aminoimidazole ribotide <=> 5-Carboxyamino-1-(5-phospho-D-ribosyl)imidazole. ATP + Aminoimidazole ribotide + HCO3- <=> ADP + Orthophosphate + 5-Carboxyamino-1-(5-phospho-D-ribosyl)imidazole (R07404, EC 6.3.4.18). Catalysed by 5-(carboxyamino)imidazole ribonucleotide synthase: Pecwa_1340.
5-Carboxyamino-1-(5-phospho-D-ribosyl)imidazole <=> 1-(5-Phospho-D-ribosyl)-5-amino-4-imidazolecarboxylate (R07405, EC 5.4.99.18). Catalysed by 5-(carboxyamino)imidazole ribonucleotide mutase: Pecwa_1341.
1-(5-Phospho-D-ribosyl)-5-amino-4-imidazolecarboxylate <=> 1-(5'-Phosphoribosyl)-5-amino-4-(N-succinocarboxamide)-imidazole. ATP + 1-(5-Phospho-D-ribosyl)-5-amino-4-imidazolecarboxylate + L-Aspartate <=> ADP + Orthophosphate + 1-(5'-Phosphoribosyl)-5-amino-4-(N-succinocarboxamide)-imidazole (R04591, EC 6.3.2.6). Catalysed by phosphoribosylaminoimidazole-succinocarboxamide synthase: Pecwa_3177.
1-(5'-Phosphoribosyl)-5-amino-4-(N-succinocarboxamide)-imidazole <=> 1-(5'-Phosphoribosyl)-5-amino-4-imidazolecarboxamide. 1-(5'-Phosphoribosyl)-5-amino-4-(N-succinocarboxamide)-imidazole <=> Fumarate + 1-(5'-Phosphoribosyl)-5-amino-4-imidazolecarboxamide (R04559, EC 4.3.2.2). Catalysed by adenylosuccinate lyase: Pecwa_2152, Pecwa_4188.
1-(5'-Phosphoribosyl)-5-amino-4-imidazolecarboxamide <=> 1-(5'-Phosphoribosyl)-5-formamido-4-imidazolecarboxamide. 10-Formyltetrahydrofolate + 1-(5'-Phosphoribosyl)-5-amino-4-imidazolecarboxamide <=> Tetrahydrofolate + 1-(5'-Phosphoribosyl)-5-formamido-4-imidazolecarboxamide (R04560, EC 2.1.2.3). Catalysed by phosphoribosylaminoimidazolecarboxamide formyltransferase / IMP cyclohydrolase: Pecwa_0229.
5'-Phosphoribosylglycinamide <=> 5'-Phosphoribosyl-N-formylglycinamide. Formate + ATP + 5'-Phosphoribosylglycinamide <=> ADP + Orthophosphate + 5'-Phosphoribosyl-N-formylglycinamide (R06974, EC 6.3.1.21). Catalysed by phosphoribosylglycinamide formyltransferase 2: Pecwa_2118.
(2S,3S)-3-Hydroxy-2-methylbutanoyl-CoA <=> 2-Methylacetoacetyl-CoA. (2S,3S)-3-Hydroxy-2-methylbutanoyl-CoA + NAD+ <=> 2-Methylacetoacetyl-CoA + NADH + H+ (R04203, EC 1.1.1.35). Catalysed by 3-hydroxyacyl-CoA dehydrogenase / enoyl-CoA hydratase / 3-hydroxybutyryl-CoA epimerase: Pecwa_1444; 3-hydroxyacyl-CoA dehydrogenase / enoyl-CoA hydratase / 3-hydroxybutyryl-CoA epimerase / enoyl-CoA isomerase: Pecwa_4234.
(2S,3S)-3-Hydroxy-2-methylbutanoyl-CoA <=> 2-Methylbut-2-enoyl-CoA. (2S,3S)-3-Hydroxy-2-methylbutanoyl-CoA <=> 2-Methylbut-2-enoyl-CoA + H2O (R04204, EC 4.2.1.17). Catalysed by 3-hydroxyacyl-CoA dehydrogenase / enoyl-CoA hydratase / 3-hydroxybutyryl-CoA epimerase: Pecwa_1444; 3-hydroxyacyl-CoA dehydrogenase / enoyl-CoA hydratase / 3-hydroxybutyryl-CoA epimerase / enoyl-CoA isomerase: Pecwa_4234.
2-Octaprenyl-6-methoxy-1,4-benzoquinone <=> 2-Octaprenyl-3-methyl-6-methoxy-1,4-benzoquinone. 2-Octaprenyl-6-methoxy-1,4-benzoquinone + S-Adenosyl-L-methionine <=> 2-Octaprenyl-3-methyl-6-methoxy-1,4-benzoquinone + S-Adenosyl-L-homocysteine (R04990). Catalysed by demethylmenaquinone methyltransferase / 2-methoxy-6-polyprenyl-1,4-benzoquinol methylase: Pecwa_4247.
2-Octaprenyl-3-methyl-5-hydroxy-6-methoxy-1,4-benzoquinone <=> Ubiquinone-8. 2-Octaprenyl-3-methyl-5-hydroxy-6-methoxy-1,4-benzoquinone + S-Adenosyl-L-methionine <=> Ubiquinone-8 + S-Adenosyl-L-homocysteine (R05614, EC 2.1.1.64). Catalysed by 2-polyprenyl-6-hydroxyphenyl methylase / 3-demethylubiquinone-9 3-methyltransferase: Pecwa_3212.
meso-2,3-Butanediol <=> (R)-Acetoin. meso-2,3-Butanediol + NAD+ <=> (R)-Acetoin + NADH + H+ (R10505, EC 1.1.1.-). Catalysed by meso-butanediol dehydrogenase / (S,S)-butanediol dehydrogenase / diacetyl reductase: Pecwa_0303.
Links Sinigrin and Sinigrin-6-phosphate. Sinigrin + Protein N(pi)-phospho-L-histidine <=> Sinigrin-6-phosphate + Protein histidine (R13791, EC 2.7.1.-). Catalysed by beta-glucoside PTS system EIICBA component: Pecwa_0758, Pecwa_0980, Pecwa_2742.
UDP-glucose <=> D-Glucose 1-phosphate. UTP + D-Glucose 1-phosphate <=> Diphosphate + UDP-glucose (R00289, EC 2.7.7.9). Catalysed by UTP--glucose-1-phosphate uridylyltransferase: Pecwa_2281, Pecwa_3015.
D-Fructose <=> D-Fructose 6-phosphate. ATP + D-Fructose <=> ADP + D-Fructose 6-phosphate (R00760, EC 2.7.1.4). Catalysed by fructokinase: Pecwa_0395, Pecwa_3305.
Sucrose <=> D-Fructose. Sucrose + H2O <=> D-Fructose + D-Glucose (R00801, EC 3.2.1.20, 3.2.1.26). Catalysed by alpha-glucosidase: Pecwa_2626; beta-fructofuranosidase: Pecwa_0392.
Enzyme N6-(dihydrolipoyl)lysine + NAD+ <=> Enzyme N6-(lipoyl)lysine + NADH + H+ (R07618, EC 1.8.1.4). Catalysed by dihydrolipoyl dehydrogenase: Pecwa_3752.
Sinigrin-6-phosphate + H2O <=> Allyl isothiocyanate + Sulfate + D-Glucose 6-phosphate (R13792, EC 3.2.1.86). Catalysed by 6-phospho-beta-glucosidase: Pecwa_0011, Pecwa_0035, Pecwa_0771, Pecwa_0979, Pecwa_2481, Pecwa_2741.

Other genes on the map:
Pecwa_4128: Thiosulfate sulfurtransferase [K02439; EC 2.8.1.1]
Pecwa_2811: fatty acid/phospholipid synthesis protein PlsX [K03621; EC 2.3.1.274]
Pecwa_0167: N-carbamoylputrescine amidase [K12251; EC 3.5.1.53]
Pecwa_1104: Taurine catabolism dioxygenase TauD/TfdA [K22874; EC 1.14.20.9, 1.14.20.10]
Pecwa_1103: Pyoverdine biosynthesis protein [K22952; EC 4.1.99.24]
Pecwa_0819: Sterol-binding domain protein [K24843]

Modules complete in this genome:
Valine/isoleucine biosynthesis, pyruvate => valine / 2-oxobutanoate => isoleucine (M00019)
Cysteine biosynthesis, serine => cysteine (M00021)
Shikimate pathway, phosphoenolpyruvate + erythrose-4P => chorismate (M00022)
Tryptophan biosynthesis, chorismate => tryptophan (M00023)
Phenylalanine biosynthesis, chorismate => phenylpyruvate => phenylalanine (M00024)
Riboflavin biosynthesis, plants and bacteria, GTP => riboflavin/FMN/FAD (M00125)
C10-C20 isoprenoid biosynthesis, bacteria (M00364)
Histidine biosynthesis, PRPP => histidine (M00026)
Glyoxylate cycle (M00012)
Menaquinone biosynthesis, chorismate (+ polyprenyl-PP) => menaquinol (M00116)
Ubiquinone biosynthesis, prokaryotes, chorismate (+ polyprenyl-PP) => ubiquinol (M00117)
Pantothenate biosynthesis, valine/L-aspartate => pantothenate (M00119)
Threonine biosynthesis, aspartate => homoserine => threonine (M00018)
Heme biosynthesis, plants and bacteria, glutamate => heme (M00121)
C5 isoprenoid biosynthesis, non-mevalonate pathway (M00096)
Leucine biosynthesis, 2-oxoisovalerate => 2-oxoisocaproate (M00432)
Siroheme biosynthesis, glutamyl-tRNA => siroheme (M00846)
dTDP-L-Rha biosynthesis, Glc-1P => dTDP-L-Rha (M00793)
Aerobactin biosynthesis, lysine => aerobactin (M00918)
Ubiquinone biosynthesis, O2-independent, prokaryotes, chorismate (+ polyprenyl-PP) => ubiquinol (M00989)
